AGORA2 Escherichia coli 8 0586: Glutamate metabolism
Organism: Escherichia coli 8 0586
12 reactions and 23 genes.

reaction | equation | compartment | EC | gene rule | PMID
D-Glutamate hydro-lyase (cyclizing) | D-Glutamate <=> 5-Oxo-D-proline + H2O | cytosol | - | BD70_RS19750 | -
glutamate racemase | D-Glutamate <=> L-glutamate | cytosol | 5.1.1.3 | 1005461.3.5114.peg | -
4-aminobutyrate transaminase | 4-Aminobutanoate + 2-Oxoglutarate <=> L-glutamate + Succinic semialdehyde | cytosol | 2.6.1.19 | BD70_RS20005 or BD70_RS11050 | -
L-Alanine Transaminase | 2-Oxoglutarate + L-alanine <=> L-glutamate + Pyruvate | cytosol | 2.6.1.2 | 1005461.3.3255.peg | -
ATP:L-glutamate 1-phosphotransferase | ATP + L-glutamate + H+ <=> ADP + L-Glutamyl 1-phosphate | cytosol | - | BD70_RS21465 or WP_001301560.1 | -
Glutamine Synthetase | ATP + L-glutamate + Ammonium => ADP + L-glutamine + H+ + phosphate | cytosol | 6.3.1.2 | 1005461.3.4998_18.peg | -
glutaminase | L-glutamine + H2O => L-glutamate + Ammonium | cytosol | 1.4.1.13, 1.4.7.1, 3.5.1.2, 3.5.1.38, 4.3.3.6, 6.3.4.2, 6.3.5.2, 6.3.5.4, 6.3.5.5 | 1005461.3.2193.peg or 1005461.3.800.peg | -
Glutamate Decarboxylase | L-glutamate + H+ => 4-Aminobutanoate + CO2 | cytosol | 4.1.1.15 | (WP_001473474.1 or BD70_RS11900 or BD70_RS24625 or BD70_RS11910 or BD70_RS24615) or (WP_000978640.1 or WP_001295380.1) | -
L-Glutamate:NADP+ oxidoreductase (transaminating) | 2 L-glutamate + NADP+ <=> 2-Oxoglutarate + L-glutamine + H+ + NADPH | cytosol | 1.4.1.13 | (BD70_RS22995 or BD70_RS19810) and BD70_RS22990 | -
glutamate synthase (NADH2) | 2-Oxoglutarate + L-glutamine + H+ + NADH => 2 L-glutamate + NAD+ | cytosol | 1.4.1.13 | 1005461.3.4259_1.peg or 1005461.3.4260_2.peg | -
1-pyrroline-5-carboxylate dehydrogenase | 1-Pyrroline-5-carboxylate + 2 H2O + NAD+ => L-glutamate + H+ + NADH | cytosol | 1.5.1.12 | BD70_RS07530 | -
1-pyrroline-5-carboxylate dehydrogenase | L-Glutamate 5-semialdehyde + H2O + NAD+ => L-glutamate + 2 H+ + NADH | cytosol | 1.5.1.12 | BD70_RS07530 | -